One subsystem of EhellemATCC50504 (maureencarey/paradigm), a genome-scale metabolic model of an organism or community that the file does not name: 10 reactions and 1 gene.
The model file names no subsystems; reactions are grouped by the subsystem or pathway that their identifiers have in BiGG, VMH, KEGG or MetaCyc, so a group may be only a fragment of its pathway.

reaction | equation | compartment | EC | gene rule | PMID
Acetyl-CoA acyltransferase (hexadecanoyl-CoA), (r) | 3-Oxooctadecanoyl-CoA + CoA → Acetyl-CoA + Palmitoyl-CoA (n-C16:0CoA) | cytosol | - | EHEL_060890-t26_1-p1 | -
Acetyl-CoA C-acyltransferase (butanoyl-CoA) (r) | Acetyl-CoA + Butanoyl-CoA → 3-Oxohexanoyl-CoA + CoA | cytosol | 2.3.1.16, 2.3.1.9 | EHEL_060890-t26_1-p1 | -
Acetyl-CoA C-acyltransferase (hexanoyl-CoA) (r) | Acetyl-CoA + Hexanoyl-CoA (n-C6:0CoA) → 3-Oxooctanoyl-CoA + CoA | cytosol | 2.3.1.9 | EHEL_060890-t26_1-p1 | -
Acetyl-CoA C-acyltransferase (3-oxovaleryl-CoA) | Acetyl-CoA + Propanoyl-CoA → 3-Ocopentanoyl-CoA + CoA | cytosol | - | EHEL_060890-t26_1-p1 | -
Acetyl-CoA C-acetyltransferase | 2 Acetyl-CoA → Acetoacetyl-CoA + CoA | cytosol | 2.3.1.9 | EHEL_060890-t26_1-p1 | -
3-ketoacyl-CoA thiolase | Acetoacetyl-CoA + CoA → 2 Acetyl-CoA | cytosol | 2.3.1.9 | EHEL_060890-t26_1-p1 | -
Acetyl-CoA C-acyltransferase (octanoyl-CoA) (r) | Acetyl-CoA + Octanoyl-CoA (n-C8:0CoA) → 3-Oxodecanoyl-CoA + CoA | cytosol | 2.3.1.16, 2.3.1.9 | EHEL_060890-t26_1-p1 | -
Acetyl-CoA C-acyltransferase (decanoyl-CoA) (r) | Acetyl-CoA + Decanoyl-CoA (n-C10:0CoA) → 3-Oxododecanoyl-CoA + CoA | cytosol | 2.3.1.9 | EHEL_060890-t26_1-p1 | -
Acetyl-CoA C-acyltransferase (dodecanoyl-CoA) (r) | Acetyl-CoA + Dodecanoyl-CoA (n-C12:0CoA) → 3-Oxotetradecanoyl-CoA + CoA | cytosol | 2.3.1.16, 2.3.1.9 | EHEL_060890-t26_1-p1 | -
Acetyl-CoA C-acyltransferase (tetradecanoyl-CoA) (r) | Acetyl-CoA + Tetradecanoyl-CoA (n-C14:0CoA) → 3-Oxohexadecanoyl-CoA + CoA | cytosol | 2.3.1.16, 2.3.1.155, 2.3.1.9 | EHEL_060890-t26_1-p1 | -

Subsystem: Membrane Lipid Metabolism